6-hydroxymethyl-dihydropterin diphosphate biosynthesis II (Methanocaldococcus) in Tardibacter chloracetimidivorans
Subsystem of 1921510.0 (lanl/friendlyNets), a genome-scale metabolic model of Tardibacter chloracetimidivorans. It holds 3 reactions.
The model file names no subsystems; reactions are grouped by the subsystem or pathway that their identifiers have in BiGG, VMH, KEGG or MetaCyc, so a group may be only a fragment of its pathway.

- H2O + GTP -> PPi + Formate + 2 H+ + (4R)-4-[(S)-(2-amino-4-oxo-3,4,7,8-tetrahydropteridin-6-yl)(hydroxy)methyl]-1,3,2-dioxaphospholan-2-olate 2-oxide in the cytosol. GTP cyclohydrolase IV (EC 3.5.4.39), no gene assigned.
- (4R)-4-[(S)-(2-amino-4-oxo-3,4,7,8-tetrahydropteridin-6-yl)(hydroxy)methyl]-1,3,2-dioxaphospholan-2-olate 2-oxide + H2O -> (1S,2R)-1-(2-amino-4-oxo-3,4,7,8-tetrahydropteridin-6-yl)-1,3-dihydroxypropan-2-yl phosphate + H+ in the cytosol. 7,8-dihydroneopterin 2',3'-cyclic phosphate 2'-phosphodiesterase, no gene assigned.
- H2O + (1S,2R)-1-(2-amino-4-oxo-3,4,7,8-tetrahydropteridin-6-yl)-1,3-dihydroxypropan-2-yl phosphate -> Phosphate + Dihydroneopterin in the cytosol. RXN-12358 (EC 3.6.1.-), no gene assigned.